ModelinRefCondition_e4p (SystemsBioinformatics/cbmpy): Starch and sucrose metabolism
Organism: an organism or community that the file does not name
3 reactions.
The model file names no subsystems; reactions are grouped by the subsystem or pathway that their identifiers have in BiGG, VMH, KEGG or MetaCyc, so a group may be only a fragment of its pathway.

1. glucosylglycerol-phosphate synthase (GGPS), EC 2.4.1.213
   Glycerol 3-phosphate + ADPglucose → ADP + H+ + 2-(beta-D-Glucosyl)-sn-glycerol 3-phosphate  (cytosol)

2. glucosylglycerol 3-phosphatase (GGPP), EC 3.1.3.69
   H2O + 2-(beta-D-Glucosyl)-sn-glycerol 3-phosphate → Phosphate + 2-(beta-D-Glucosyl)-sn-glycerol  (cytosol)

3. alpha-glucosidase (MALT), EC 3.2.1.20
   H2O + Maltose → 2 D-Glucose  (cytosol)